a_aceti (swaldherr/dfba-microbedesign-leuven2023): Fructose and mannose metabolism
Organism: Acetobacter aceti
3 reactions and 6 genes.
The model file names no subsystems; reactions are grouped by the subsystem or pathway that their identifiers have in BiGG, VMH, KEGG or MetaCyc, so a group may be only a fragment of its pathway.

- NAD + D-Mannitol <=> NADH + H+ + D-Fructose in the cytosol. D-Mannitol:NAD+ 2-oxidoreductase (EC 1.1.1.11, 1.1.1.124, 1.1.1.138), encoded by fig|435.5.peg.3789 or A0U92_16660.
- D-mannose-6-phosphate <=> D-Mannose1-phosphate in the cytosol. D-Mannose 6-phosphate 1,6-phosphomutase (EC 5.4.2.8), encoded by fig|435.5.peg.1795 or A0U92_07795.
- GDP + D-Mannose1-phosphate => Phosphate + GDP-mannose in the cytosol. GDP:D-mannose-1-phosphate guanylyltransferase (EC 2.7.7.22), encoded by fig|435.5.peg.2713 or A0U92_11945.